# De Novo Triacylglycerol Biosynthesis TG(18:0/18:4(6Z,9Z,12Z,15Z)/16:1(9Z)) (PW134973)

Organism: Mus musculus
Category: Metabolic
Propagated by homology from PW019623

## Reactions among these elements
1. Dihydroxyacetone phosphate + NADH => Glycerol 3-phosphate + NAD; enzyme: Glycerol-3-phosphate dehydrogenase [NAD(+)], cytoplasmic (Gpd1)
2. Stearoyl-CoA + Glycerol 3-phosphate => Coenzyme A + LysoPA(18:0/0:0); enzyme: Glycerol-3-phosphate acyltransferase (Gpam), glycerol-3-phosphate acyltransferase
3. LysoPA(18:0/0:0) + Stearidonoyl-CoA => Coenzyme A + PA(18:0/18:4(6Z,9Z,12Z,15Z)); enzyme: 1-Acyl-sn-glycerol-3-phosphate acyltransferase (Agpat2)
4. PA(18:0/18:4(6Z,9Z,12Z,15Z)) + Water => DG(18:0/18:4(6Z,9Z,12Z,15Z)/0:0) + Phosphate; enzyme: Phosphatidate phosphatase (Lpin1)
5. DG(18:0/18:4(6Z,9Z,12Z,15Z)/0:0) + Palmitoleyl-CoA => TG(18:0/18:4(6Z,9Z,12Z,15Z)/16:1(9Z)) + Coenzyme A; enzyme: Diacylglycerol O-acyltransferase

## Proteins
Glycerol-3-phosphate dehydrogenase [NAD(+)], cytoplasmic (Gpd1, P13707)

## Metabolites
Coenzyme A; DG(18:0/18:4(6Z,9Z,12Z,15Z)/0:0); Dihydroxyacetone phosphate; Glycerol 3-phosphate; Hydrogen Ion; LysoPA(18:0/0:0); NAD; NADH; PA(18:0/18:4(6Z,9Z,12Z,15Z)); Palmitoleyl-CoA; Phosphate; Stearidonoyl-CoA; Stearoyl-CoA; TG(18:0/18:4(6Z,9Z,12Z,15Z)/16:1(9Z)); Water

## Description
A triglyceride (TG, triacylglycerol, TAG, or triacylglyceride) is an ester derived from glycerol and three fatty acids. Triglycerides are the main constituents of body fat in humans and other animals, as well as vegetable fat. They are also present in the blood to enable the bidirectional transference of adipose fat and blood glucose from the liver, and are a major component of human skin oils. (Wikipedia) De novo biosynthesis of triglycerides is also known as the phosphatidic acid pathway, and it is mainly associated with the liver and adipose tissue. All membrane-localized enzymes are coloured dark green in the image. First, dihydroxyacetone phosphate (or glycerone phosphate) from glycolysis is used by the cytosolic enzyme glycerol-3-phosphate dehydrogenase [NAD(+)] to synthesize sn-glycerol 3-phosphate. Second, the mitochondrial outer membrane enzyme glycerol-3-phosphate acyltransferase esterifies an acyl-group to the sn-1 position of sn-glycerol 3-phosphate to form 1-acyl-sn-glycerol 3-phosphate (lysophosphatidic acid or LPA). The next three steps are localized to the endoplasmic reticulum membrane. The enzyme 1-acyl-sn-glycerol-3-phosphate acyltransferase converts LPA into phosphatidic acid (1,2-diacyl-sn-glycerol 3-phosphate) by esterifying an acyl-group to the sn-2 position of the glycerol backbone. Next, magnesium-dependent phosphatidate phosphatase catalyzes the conversion of phosphatidic acid into diacylglycerol. Last, the enzyme diacylglycerol O-acyltransferase synthesizes triacylglycerol from diacylglycerol and a fatty acyl-CoA.